Xylene degradation in Secundilactobacillus paracollinoides DSM 15502 = JCM 11969
Subsystem of Lactobacillus paracollinoides DSM 15502 = JCM 11969 (Tjmoutinho/Lactobacillus), a genome-scale metabolic model of Secundilactobacillus paracollinoides DSM 15502 = JCM 11969. It holds 3 reactions and 4 genes.
The model file names no subsystems; reactions are grouped by the subsystem or pathway that their identifiers have in BiGG, VMH, KEGG or MetaCyc, so a group may be only a fragment of its pathway.

1. 2-Hydroxy-6-oxo-7-methylocta-2,4-dienoate acylhydrolase (rxn03665_c), EC 3.7.1.-
   H2O + 2-Hydroxy-6-oxo-7-methylocta-2,4-dienoate ⇌ H+ + Oxopent-4-enoate + Isobutyrate  (cytosol)
   Genes: 1423785_._3_._peg_._728

2. 2-hydroxymuconic semi-aldehyde (m-xylene) (rxn03486_c), EC 3.7.1.-
   Acetate + H+ + Oxopent-4-enoate ⇌ H2O + 2-Hydroxy-6-oxo-hept-2,4-dienoate  (cytosol)
   Genes: 1423785_._3_._peg_._728

3. propanal:NAD+ oxidoreductase (CoA-acylating) (rxn09944_c), EC 1.2.1.-, 1.2.1.87
   NAD + CoA + Propanal ⇌ NADH + H+ + Propionyl-CoA  (cytosol)
   Genes: 1423785_._3_._peg_._767 or 1423785_._3_._peg_._768 or 1423785_._3_._peg_._769